Pathway: Biosynthesis of nucleotide sugars - Platalea leucorodia (Eurasian spoonbill)
KEGG pathway plec01250
Organism: Platalea leucorodia (Eurasian spoonbill) (Eukaryotes > Animals > Birds > Pelecaniformes)
The steps and any description are KEGG's general ones. This genome's genes are matched to them by orthology.
Only part of this genome's gene assignments is listed here.
Class: Pathway map

## UDP-Glc biosynthesis, Glc => UDP-Glc (module M00549, partly present)
Step 1: alpha-D-Glucose => alpha-D-Glucose 6-phosphate. ATP + alpha-D-Glucose <=> ADP + alpha-D-Glucose 6-phosphate (R01786, EC 2.7.1.1). Catalysed by hexokinase: HK1 (309590026), LOC309590027 (309590027), HK3 (309596126), LOC309601860 (309601860), LOC309602873 (309602873).
Step 2: alpha-D-Glucose 6-phosphate => D-Glucose 1-phosphate. D-Glucose 1-phosphate <=> alpha-D-Glucose 6-phosphate (R00959, EC 5.4.2.2). Catalysed by phosphoglucomutase: PGM1 (309590526).
Step 3: D-Glucose 1-phosphate => UDP-glucose. Reaction R00289.

## Further reactions
UDP-N-acetyl-alpha-D-glucosamine => N-Acetyl-D-mannosamine. UDP-N-acetyl-alpha-D-glucosamine + H2O <=> N-Acetyl-D-mannosamine + UDP (R00414, EC 3.2.1.183). Catalysed by bifunctional UDP-N-acetylglucosamine 2-epimerase / N-acetylmannosamine kinase: GNE (309602904).
N-Acetyl-D-mannosamine => N-Acetyl-D-mannosamine 6-phosphate. ATP + N-Acetyl-D-mannosamine <=> ADP + N-Acetyl-D-mannosamine 6-phosphate (R02705, EC 2.7.1.60). Catalysed by bifunctional UDP-N-acetylglucosamine 2-epimerase / N-acetylmannosamine kinase: GNE.
UDP-glucose => UDP-glucuronate. UDP-glucose + H2O + 2 NAD+ <=> UDP-glucuronate + 2 NADH + 2 H+ (R00286, EC 1.1.1.22). Catalysed by UDPglucose 6-dehydrogenase: UGDH (309592700).
D-Mannose => D-Mannose 6-phosphate. ATP + D-Mannose <=> ADP + D-Mannose 6-phosphate (R01326, EC 2.7.1.1). Catalysed by hexokinase: HK1, LOC309590027, HK3, LOC309601860, LOC309602873.
UDP-glucose <=> UDP-alpha-D-galactose (R00291, EC 5.1.3.2). Catalysed by UDP-glucose 4-epimerase: GALE (309598659).
D-Fructose => D-Fructose 6-phosphate. ATP + D-Fructose <=> ADP + D-Fructose 6-phosphate (R00760, EC 2.7.1.1). Catalysed by hexokinase: HK1, LOC309590027, HK3, LOC309601860, LOC309602873.
D-Glucosamine => D-Glucosamine 6-phosphate. ATP + D-Glucosamine <=> ADP + D-Glucosamine 6-phosphate (R01961, EC 2.7.1.1). Catalysed by hexokinase: HK1, LOC309590027, HK3, LOC309601860, LOC309602873.

## Modules complete in this genome
GDP-Man biosynthesis, Man => GDP-Man (M01015)
